Nucleotide interconversion in Salmonella enterica subsp enterica serovar Enteritidis str CDC 2010K 1882
Subsystem of AGORA2 Salmonella enterica subsp enterica serovar Enteritidis str CDC 2010K 1882, a genome-scale metabolic model of Salmonella enterica subsp enterica serovar Enteritidis str CDC 2010K 1882, version 2.01. It holds 75 reactions and 42 genes.

1. 2,3-Cyclic UMP 3-nucleotidohydrolase (23PDE2), EC 3.1.4.16
   2,3-cyclic UMP(1-) + Water -> 3-UMP(2-) + proton  (cytosol)
   Genes: SEEE1882_RS28085
   MetaNetX MNXR34

2. 2,3-Cyclic CMP 3-nucleotidohydrolase (23PDE4), EC 3.1.4.16
   2,3-Cyclic CMP + Water -> 3-cmp + proton  (cytosol)
   Genes: SEEE1882_RS28085
   MetaNetX MNXR35

3. 2,3-Cyclic AMP 3-nucleotidohydrolase (23PDE7), EC 3.1.4.16
   2,3-Cyclic AMP + Water -> 3-AMP(2-) + proton  (cytosol)
   Genes: SEEE1882_RS28085
   MetaNetX MNXR36

4. 2,3-Cyclic GMP 3-nucleotidohydrolase (23PDE9), EC 3.1.4.16
   2,3-Cyclic GMP + Water -> 3-GMP + proton  (cytosol)
   Genes: SEEE1882_RS28085
   MetaNetX MNXR37

5. Adenylate Kinase (ADK1), EC 2.7.4.3
   AMP + ATP <-> 2 ADP  (cytosol)
   Genes: 882872.3.3699_17.peg
   Rhea 12976; KEGG R00127; MetaNetX MNXR95450

6. adenylate kinase (Inorganic triphosphate) (ADK2), EC 2.7.4.3
   AMP + triphosphate(5-) <-> ADP + Diphosphate  (cytosol)
   Genes: SEEE1882_RS41390
   MetaNetX MNXR480

7. Adentylate Kinase (GTP) (ADK3), EC 2.7.4.10, 2.7.4.4
   AMP + GTP <-> ADP + GDP  (cytosol)
   Genes: 882872.3.3699_17.peg
   MetaNetX MNXR95452

8. Adenylate Cyclase (ADNCYC), EC 4.6.1.1
   ATP -> 3,5-cyclic AMP(1-) + Diphosphate  (cytosol)
   Genes: (SEEE1882_RS26525 or SEEE1882_RS29795) or (SEEE1882_RS29795 or SEEE1882_RS26525)
   Rhea 15392; KEGG R00089; MetaNetX MNXR95444

9. ADPribose Diphosphatase (ADPRDP), EC 3.6.1.13
   ADPribose + Water -> AMP + 2 proton + alpha-D-Ribose 5-phosphate  (cytosol)
   Genes: SEEE1882_RS29875
   MetaNetX MNXR95480

10. AMP nucleosidase (AMPN), EC 3.2.2.4
   AMP + Water -> Adenine + alpha-D-Ribose 5-phosphate  (cytosol)
   Genes: SEEE1882_RS36575
   MetaNetX MNXR68363

11. Purine-Nucleoside Phosphorylase (Adenosine) (PUNP1), EC 2.4.2.1
   Adenosine + hydrogenphosphate <-> Adenine + alpha-D-Ribose 1-phosphate  (cytosol)
   Genes: SEEE1882_RS25080 or SEEE1882_RS42620
   Rhea 27645; KEGG R01561; MetaNetX MNXR103343

12. Purine-Nucleoside Phosphorylase (Xanthosine) (PUNP7), EC 2.4.2.-, 2.4.2.1
   hydrogenphosphate + xanthosine <-> alpha-D-Ribose 1-phosphate + Xanthine  (cytosol)
   Genes: SEEE1882_RS25080 or SEEE1882_RS42620
   Rhea 27641; KEGG R02297; MetaNetX MNXR103349

13. Ap4A hydrolase (AP4AH), EC 3.6.1.41
   P(1),P(4)-bis(5-adenosyl) tetraphosphate(4-) + Water -> 2 ADP + 2 proton  (cytosol)
   Genes: SEEE1882_RS26890
   MetaNetX MNXR734

14. 3, 5-Bisphosphate Nucleotidase (BPNT), EC 3.1.3.7, 3.1.3.97
   Water + adenosine 3,5-bismonophosphate(4-) -> AMP + hydrogenphosphate  (cytosol)
   Genes: SEEE1882_RS28080
   Rhea 10043; KEGG R00188; MetaNetX MNXR96321

15. ATPcytidine 5-Phosphotransferase (CYTDK1), EC 2.7.1.213, 2.7.1.48
   ATP + Cytidine -> ADP + CMP + proton  (cytosol)
   Genes: SEEE1882_RS37150
   Rhea 24677; KEGG R00513; MetaNetX MNXR97041

16. cytidine kinase (GTP) (CYTDK2), EC 2.7.1.213, 2.7.1.48
   Cytidine + GTP -> CMP + GDP + proton  (cytosol)
   Genes: SEEE1882_RS37150
   Rhea 28165; KEGG R00517; MetaNetX MNXR97042

17. Cytidylate Kinase (CMP) (CYTK1), EC 2.7.4.14, 2.7.4.25
   ATP + CMP <-> ADP + CDP  (cytosol)
   Genes: SEEE1882_RS45530
   Rhea 11603; KEGG R00512; MetaNetX MNXR97047

18. adenylate kinase (CTP) (ADK5)
   AMP + CTP <-> ADP + CDP  (cytosol)
   Genes: 882872.3.3699_17.peg

19. Nucleoside-Diphosphate Kinase (ATP:CDP) (NDPK3), EC 2.7.4.6
   ATP + CDP <-> ADP + CTP  (cytosol)
   Genes: SEEE1882_RS43195
   Rhea 25240; KEGG R00570; MetaNetX MNXR101936

20. dCTP deaminase (DCTPD2), EC 3.5.4.13
   CTP + Water + proton -> Ammonium + UTP  (cytosol)
   Genes: SEEE1882_RS37145
   MetaNetX MNXR82167

21. CTP Synthase (NH3) (CTPS1), EC 6.3.4.2
   ATP + Ammonium + UTP -> ADP + CTP + 2 proton + hydrogenphosphate  (cytosol)
   Genes: SEEE1882_RS31065
   Rhea 16600; KEGG R00571; MetaNetX MNXR96944

22. ribonucleoside-triphosphate reductase (CTP) (RNTR3), EC 1.17.4.2
   CTP + Reduced thioredoxin -> dCTP + Water + Oxidized thioredoxin  (cytosol)
   Genes: SEEE1882_RS27940
   KEGG R02022; MetaNetX MNXR104076

23. adenylate kinase (dCTP) (ADK8)
   AMP + dCTP <-> ADP + dCDP  (cytosol)
   Genes: 882872.3.3699_17.peg

24. Cytidylate Kinase (dCMP) (CYTK2), EC 2.7.4.13, 2.7.4.14, 2.7.4.25
   ATP + dCMP <-> ADP + dCDP  (cytosol)
   Genes: SEEE1882_RS45530
   Rhea 25097; KEGG R01665; MetaNetX MNXR97053

25. Nucleoside-Diphosphate Kinase (ATP:dCDP) (NDPK7), EC 2.7.4.6
   ATP + dCDP <-> ADP + dCTP  (cytosol)
   Genes: SEEE1882_RS43195
   Rhea 27681; KEGG R02326; MetaNetX MNXR101939

26. dCTP deaminase (DCTPD), EC 3.5.4.13
   dCTP + Water + proton -> dUTP + Ammonium  (cytosol)
   Genes: SEEE1882_RS37145
   Rhea 22683; KEGG R02325; MetaNetX MNXR97201

27. adenylate kinase (dUTP) (ADK11)
   AMP + dUTP <-> ADP + dUDP  (cytosol)
   Genes: 882872.3.3699_17.peg

28. Nucleoside-Diphosphate Kinase (ATP:dUDP) (NDPK6), EC 2.7.4.6
   ATP + dUDP <-> ADP + dUTP  (cytosol)
   Genes: SEEE1882_RS43195
   Rhea 28585; KEGG R02331; MetaNetX MNXR101938

29. UTPcytidine 5-phosphotransferase (CYTDK4), EC 2.7.1.48
   Cytidine + UTP -> CMP + proton + UDP  (cytosol)
   Genes: SEEE1882_RS37150
   MetaNetX MNXR73672

30. Nucleoside-Diphosphate Kinase (ATP:UDP) (NDPK2), EC 2.7.4.6
   ATP + UDP <-> ADP + UTP  (cytosol)
   Genes: 882872.3.4074_16.peg
   Rhea 25101; KEGG R00156; MetaNetX MNXR101935

31. ribonucleoside-triphosphate reductase (UTP) (RNTR4), EC 1.17.4.2
   Reduced thioredoxin + UTP -> dUTP + Water + Oxidized thioredoxin  (cytosol)
   Genes: SEEE1882_RS27940
   KEGG R02023; MetaNetX MNXR104079

32. Uridine triphosphate:AMP phosphotransferase (UTPATPT), EC 2.7.4.10
   AMP + UTP <-> ADP + UDP  (cytosol)
   Genes: 882872.3.3699_17.peg
   MetaNetX MNXR73615

33. Ribonucleoside-Diphosphate Reductase (CDP) (RNDR3), EC 1.17.4.1
   CDP + Reduced thioredoxin -> dCDP + Water + Oxidized thioredoxin  (cytosol)
   Genes: SEEE1882_RS32435 or (SEEE1882_RS40265 and SEEE1882_RS40260 and SEEE1882_RS40270) or SEEE1882_RS32430
   KEGG R02024; MetaNetX MNXR104064

34. Deoxyguanylate Kinase (dGMP:ATP) (DGK1), EC 2.7.4.12, 2.7.4.13, 2.7.4.8
   ATP + dGMP <-> ADP + dGDP  (cytosol)
   Genes: SEEE1882_RS31955
   Rhea 12700; KEGG R02090; MetaNetX MNXR97320

35. adenylate kinase (dGTP) (ADK9)
   AMP + dGTP <-> ADP + dGDP  (cytosol)
   Genes: 882872.3.3699_17.peg

36. Nucleoside-Diphosphate Kinase (ATP:dGDP) (NDPK5), EC 2.7.4.6
   ATP + dGDP <-> ADP + dGTP  (cytosol)
   Genes: SEEE1882_RS43195
   Rhea 27693; KEGG R01857; MetaNetX MNXR96118

37. Deoxyuridine Kinase (ATP:Deoxyuridine) (DURIK1), EC 2.7.1.145, 2.7.1.21
   ATP + Deoxyuridine -> ADP + dUMP + proton  (cytosol)
   Genes: SEEE1882_RS33200
   Rhea 28209; KEGG R02099; MetaNetX MNXR97817

38. Thymidylate Synthase (TMDS), EC 2.1.1.45
   dUMP + 5,10-Methylenetetrahydrofolate -> 7,8-Dihydrofolate + dTMP  (cytosol)
   Genes: 882872.3.1454_20.peg
   KEGG R02101; MetaNetX MNXR104889

39. DTMP Kinase (DTMPK), EC 2.7.4.12, 2.7.4.13, 2.7.4.9
   ATP + dTMP -> ADP + dTDP  (cytosol)
   Genes: SEEE1882_RS36025
   Rhea 13520; KEGG R02094; MetaNetX MNXR97804

40. adenylate kinase (dTTP) (ADK10)
   AMP + dTTP <-> ADP + dTDP  (cytosol)
   Genes: 882872.3.3699_17.peg

41. Nucleoside-Diphosphate Kinase (ATP:dTDP) (NDPK4), EC 2.7.4.6
   ATP + dTDP <-> ADP + dTTP  (cytosol)
   Genes: SEEE1882_RS43195
   Rhea 27685; KEGG R02093; MetaNetX MNXR101937

42. Deoxyuridine Phosphorylase (DURIPP), EC 2.4.2.1, 2.4.2.2, 2.4.2.3, 2.4.2.4
   Deoxyuridine + hydrogenphosphate <-> 2-Deoxy-D-ribose 1-phosphate + uracil  (cytosol)
   Genes: SEEE1882_RS25080
   Rhea 22827; KEGG R02484; MetaNetX MNXR97818

43. guanosine-5-triphosphate,3-diphosphate diphosphatase (GTPDPDP), EC 3.6.1.40
   Guanosine 3-diphosphate 5-triphosphate + Water -> proton + hydrogenphosphate + Guanosine 3,5-bis(diphosphate)  (cytosol)
   Genes: SEEE1882_RS26650
   MetaNetX MNXR69191

44. guanosine-3,5-bis(diphosphate) 3-diphosphatase (PPGPPDP), EC 3.1.7.2
   Water + Guanosine 3,5-bis(diphosphate) -> GDP + Diphosphate  (cytosol)
   Genes: SEEE1882_RS31965 or SEEE1882_RS31020
   MetaNetX MNXR69771

45. Inosine hydrolase (INSH), EC 3.2.2.8
   Water + Inosine -> Hypoxanthine + D-ribose  (cytosol)
   Genes: SEEE1882_RS25465
   MetaNetX MNXR69281

46. Nucleoside-Diphosphate Kinase (ATP:GDP) (NDPK1), EC 2.7.4.6
   ATP + GDP <-> ADP + GTP  (cytosol)
   Genes: SEEE1882_RS43195
   Rhea 27689; KEGG R00330; MetaNetX MNXR96119

47. 5-Nucleotidase (dAMP) (NTD6), EC 3.1.3.5, 3.1.3.89
   dAMP(2-) + Water -> 2-deoxyadenosine + hydrogenphosphate  (cytosol)
   Genes: SEEE1882_RS25370 or SEEE1882_RS25740
   Rhea 29374; KEGG R02088; MetaNetX MNXR102036

48. Deoxyadenosine Deaminase (DADA), EC 3.5.4.4
   2-deoxyadenosine + Water + proton -> Deoxyinosine + Ammonium  (cytosol)
   Genes: SEEE1882_RS34710
   Rhea 28193; KEGG R02556; MetaNetX MNXR97076

49. 5-Nucleotidase (AMP) (NTD7), EC 3.1.3.5
   AMP + Water -> Adenosine + hydrogenphosphate  (cytosol)
   Genes: SEEE1882_RS25370 or SEEE1882_RS25740
   Rhea 29378; KEGG R00183; MetaNetX MNXR102037

50. 5-Nucleotidase (dGMP) (NTD8), EC 3.1.3.5, 3.1.3.89
   dGMP + Water -> Deoxyguanosine + hydrogenphosphate  (cytosol)
   Genes: SEEE1882_RS25740 or SEEE1882_RS25370
   Rhea 29382; KEGG R01968; MetaNetX MNXR102038

51. Ribonucleoside-Diphosphate Reductase (ADP) (RNDR1), EC 1.17.4.1
   ADP + Reduced thioredoxin -> dADP + Water + Oxidized thioredoxin  (cytosol)
   Genes: SEEE1882_RS32435 or (SEEE1882_RS40270 and SEEE1882_RS40260 and SEEE1882_RS40265) or SEEE1882_RS32430
   KEGG R02017; MetaNetX MNXR104060

52. adenylate kinase (dATP) (ADK7)
   AMP + dATP <-> ADP + dADP  (cytosol)
   Genes: 882872.3.3699_17.peg

53. guanylate kinase (GMPdATP) (GK2), EC 2.7.4.8
   dATP + GMP <-> dADP + GDP  (cytosol)
   Genes: SEEE1882_RS31955
   MetaNetX MNXR69139

54. Nucleoside-Diphosphate Kinase (ATP:dADP) (NDPK8), EC 2.7.4.6
   ATP + dADP <-> ADP + dATP  (cytosol)
   Genes: SEEE1882_RS43195
   Rhea 27677; KEGG R01137; MetaNetX MNXR101940

55. ATP:AMP Phosphotransferase Ec:2.7.4.11 (r0345)
   ATP + dAMP(2-) <-> ADP + dADP  (cytosol)
   Genes: SEEE1882_RS41390
   MetaNetX MNXR68634

56. Ribonucleoside-Diphosphate Reductase (GDP) (RNDR2), EC 1.17.4.1
   GDP + Reduced thioredoxin -> dGDP + Water + Oxidized thioredoxin  (cytosol)
   Genes: SEEE1882_RS32435 or (SEEE1882_RS40265 and SEEE1882_RS40260 and SEEE1882_RS40270) or SEEE1882_RS32430
   KEGG R02019; MetaNetX MNXR104062

57. Ribonucleoside-Diphosphate Reductase (UDP) (RNDR4), EC 1.17.4.1
   Reduced thioredoxin + UDP -> dUDP + Water + Oxidized thioredoxin  (cytosol)
   Genes: SEEE1882_RS32435 or (SEEE1882_RS40265 and SEEE1882_RS40270 and SEEE1882_RS40260) or SEEE1882_RS32430
   KEGG R02018; MetaNetX MNXR104066

58. ribonucleoside-triphosphate reductase (ATP) (RNTR1), EC 1.17.4.2
   ATP + Reduced thioredoxin -> dATP + Water + Oxidized thioredoxin  (cytosol)
   Genes: SEEE1882_RS27940
   KEGG R02014; MetaNetX MNXR104070

59. ribonucleoside-triphosphate reductase (GTP) (RNTR2), EC 1.17.4.2
   GTP + Reduced thioredoxin -> dGTP + Water + Oxidized thioredoxin  (cytosol)
   Genes: SEEE1882_RS27940
   KEGG R02020; MetaNetX MNXR104073

60. Sulfate Adenylyltransferase (SADT), EC 2.7.7.4
   ATP + proton + sulfate -> 5-adenylyl sulfate(2-) + Diphosphate  (cytosol)
   Genes: 882872.3.1532_10.peg or 882872.3.1533_9.peg
   KEGG R00529; MetaNetX MNXR104240

61. Adenylyl-Sulfate Kinase (ADSK), EC 2.7.1.25
   5-adenylyl sulfate(2-) + ATP -> ADP + proton + Phosphoadenosine phosphosulfate  (cytosol)
   Genes: 882872.3.1534.peg
   Rhea 24155; KEGG R00509; MetaNetX MNXR95159

62. Thymidine Kinase (ATP:Thymidine) (TMDK1), EC 2.7.1.145, 2.7.1.21
   ATP + Thymidine -> ADP + dTMP + proton  (cytosol)
   Genes: SEEE1882_RS33200
   KEGG R01567; MetaNetX MNXR104885

63. uridylate kinase (UMP) (URIDK1), EC 2.7.4.22
   ATP + UMP -> ADP + UDP  (cytosol)

64. Adenylosuccinate Synthase (ADSS), EC 6.3.4.4
   L-aspartate + GTP + IMP -> N6-(1,2-Dicarboxyethyl)-AMP + GDP + 2 proton + hydrogenphosphate  (cytosol)
   Genes: 882872.3.916.peg
   Rhea 15756; KEGG R01135; MetaNetX MNXR95495

65. ITPcytidine 5-phosphotransferase (CYTDK3), EC 2.7.4.14
   Cytidine + ITP(3-) -> CMP + proton + IDP(3-)  (cytosol)
   Genes: SEEE1882_RS45530
   MetaNetX MNXR73711

66. Nucleoside-Diphosphate Kinase (ATP:IDP) (NDPK9), EC 2.7.4.6
   ATP + IDP(3-) <-> ADP + ITP(3-)  (cytosol)
   Genes: SEEE1882_RS43195
   Rhea 30350; KEGG R00722; MetaNetX MNXR101941

67. Guanylate Kinase (GMP:ATP) (GK1), EC 2.7.4.8
   ATP + GMP <-> ADP + GDP  (cytosol)
   Genes: SEEE1882_RS31955
   Rhea 20783; KEGG R00332; MetaNetX MNXR100144

68. GMP Reductase (GMPR), EC 1.7.1.7
   GMP + 2 proton + Nicotinamide adenine dinucleotide phosphate - reduced -> IMP + Nicotinamide adenine dinucleotide phosphate + Ammonium  (cytosol)
   Genes: 882872.3.675.peg
   Rhea 17188; KEGG R01134; MetaNetX MNXR100382

69. IMP Dehydrogenase (IMPD), EC 1.1.1.205
   Water + IMP + Nicotinamide adenine dinucleotide -> proton + Nicotinamide adenine dinucleotide - reduced + Xanthosine 5-phosphate  (cytosol)
   Genes: 882872.3.4044_19.peg
   Rhea 11711; KEGG R01130; MetaNetX MNXR100830

70. GMP Synthase (GMPS2), EC 6.3.5.2
   ATP + L-glutamine + Water + Xanthosine 5-phosphate -> AMP + L-glutamate + GMP + 2 proton + Diphosphate  (cytosol)
   Genes: 882872.3.4045_17.peg
   Rhea 11683; KEGG R01231; MetaNetX MNXR100384

71. 5-Nucleotidase (GMP) (NTD9), EC 3.1.3.5
   GMP + Water -> Guanosine + hydrogenphosphate  (cytosol)
   Genes: SEEE1882_RS25740 or SEEE1882_RS25370
   Rhea 27717; KEGG R01227; MetaNetX MNXR100381

72. Guanosine ribohydrolase (GNNUC), EC 3.2.2.1
   Guanosine + Water -> Guanine + D-ribose  (cytosol)
   Genes: SEEE1882_RS25465
   MetaNetX MNXR69180

73. guanosine kinase (GSNK), EC 2.7.1.73
   ATP + Guanosine -> ADP + GMP + proton  (cytosol)
   Genes: SEEE1882_RS41405
   MetaNetX MNXR2817

74. 5-Nucleotidase (XMP) (NTD10), EC 3.1.3.5
   Water + Xanthosine 5-phosphate -> hydrogenphosphate + xanthosine  (cytosol)
   Genes: SEEE1882_RS25370 or SEEE1882_RS25740
   Rhea 28533; KEGG R02719; MetaNetX MNXR102029

75. Xanthosine hydrolase (XTSNH), EC 3.2.2.8
   Water + xanthosine -> D-ribose + Xanthine  (cytosol)
   Genes: SEEE1882_RS25465
   MetaNetX MNXR70077